Degradation of aromatic compounds - Staphylococcus saccharolyticus
KEGG pathway ssac01220
Organism: Staphylococcus saccharolyticus (Prokaryotes > Bacteria > Bacilli > Staphylococcus)
Genes are placed on KEGG's reference pathway by orthology. The organism may not use every step.
Class: Pathway map

[Reactions]
Catechol => 2-Hydroxymuconate semialdehyde. Catechol + Oxygen <=> 2-Hydroxymuconate semialdehyde (R00816, EC 1.13.11.2). Catalysed by catechol 2,3-dioxygenase: I6I31_08080.
2-Hydroxymuconate <=> gamma-Oxalocrotonate (R03966, EC 5.3.2.6). Catalysed by 4-oxalocrotonate tautomerase: I6I31_08915.
Acetaldehyde => Acetyl-CoA. Acetaldehyde + CoA + NAD+ <=> Acetyl-CoA + NADH + H+ (R00228, EC 1.2.1.10). Catalysed by acetaldehyde dehydrogenase / alcohol dehydrogenase: adhE (I6I31_06370).
4-Methylcatechol => 2-Hydroxy-5-methyl-cis,cis-muconic semialdehyde. 4-Methylcatechol + Oxygen <=> 2-Hydroxy-5-methyl-cis,cis-muconic semialdehyde (R05295, EC 1.13.11.2). Catalysed by catechol 2,3-dioxygenase: I6I31_08080.
2-Hydroxy-5-methyl-cis,cis-muconate <=> 2-Oxo-5-methyl-cis-muconate (R05389, EC 5.3.2.6). Catalysed by 4-oxalocrotonate tautomerase: I6I31_08915.
2,3-Dihydroxytoluene => 2-Hydroxy-6-keto-2,4-heptadienoate. 2,3-Dihydroxytoluene + Oxygen <=> 2-Hydroxy-6-keto-2,4-heptadienoate (R04089, EC 1.13.11.2). Catalysed by catechol 2,3-dioxygenase: I6I31_08080.
3-Vinylcatechol => 2-Hydroxy-6-oxoocta-2,4,7-trienoate. 3-Vinylcatechol + Oxygen <=> 2-Hydroxy-6-oxoocta-2,4,7-trienoate (R05404, EC 1.13.11.2). Catalysed by catechol 2,3-dioxygenase: I6I31_08080.
1-Hydroxymethylnaphthalene => 1-Naphthaldehyde. 1-Hydroxymethylnaphthalene + NAD+ <=> 1-Naphthaldehyde + NADH + H+ (R06917, EC 1.1.1.1). Catalysed by S-(hydroxymethyl)glutathione dehydrogenase / alcohol dehydrogenase: I6I31_04155; acetaldehyde dehydrogenase / alcohol dehydrogenase: adhE; alcohol dehydrogenase, propanol-preferring: adhP (I6I31_05800).
(2-Naphthyl)methanol => 2-Naphthaldehyde. (2-Naphthyl)methanol + NAD+ <=> 2-Naphthaldehyde + NADH + H+ (R06927, EC 1.1.1.1). Catalysed by S-(hydroxymethyl)glutathione dehydrogenase / alcohol dehydrogenase: I6I31_04155; acetaldehyde dehydrogenase / alcohol dehydrogenase: adhE; alcohol dehydrogenase, propanol-preferring: adhP.
